Phosphatidate phosphatase LPIN1 (gene LPIN1, UniProt Q14693, HMDBP11805, locus 2p25.1); also called Lipin-1 (part 75 of 86)

Organism: Homo sapiens

Pathways
De Novo Triacylglycerol Biosynthesis TG(i-19:0/21:0/19:0) (SMP39624); De Novo Triacylglycerol Biosynthesis TG(i-19:0/21:0/20:0) (SMP39625); De Novo Triacylglycerol Biosynthesis TG(i-19:0/21:0/21:0) (SMP39626); De Novo Triacylglycerol Biosynthesis TG(i-19:0/21:0/22:0) (SMP39627); De Novo Triacylglycerol Biosynthesis TG(i-19:0/21:0/8:0) (SMP39628); De Novo Triacylglycerol Biosynthesis TG(i-19:0/21:0/a-13:0) (SMP39629); De Novo Triacylglycerol Biosynthesis TG(i-19:0/21:0/a-15:0) (SMP39630); De Novo Triacylglycerol Biosynthesis TG(i-19:0/21:0/a-17:0) (SMP39631); De Novo Triacylglycerol Biosynthesis TG(i-19:0/21:0/a-21:0) (SMP39632); De Novo Triacylglycerol Biosynthesis TG(i-19:0/21:0/a-25:0) (SMP39633); De Novo Triacylglycerol Biosynthesis TG(i-19:0/21:0/i-12:0) (SMP39634); De Novo Triacylglycerol Biosynthesis TG(i-19:0/21:0/i-13:0) (SMP39635); De Novo Triacylglycerol Biosynthesis TG(i-19:0/21:0/i-14:0) (SMP39636); De Novo Triacylglycerol Biosynthesis TG(i-19:0/21:0/i-15:0) (SMP39637); De Novo Triacylglycerol Biosynthesis TG(i-19:0/21:0/i-16:0) (SMP39638); De Novo Triacylglycerol Biosynthesis TG(i-19:0/21:0/i-17:0) (SMP39639); De Novo Triacylglycerol Biosynthesis TG(i-19:0/21:0/i-18:0) (SMP39640); De Novo Triacylglycerol Biosynthesis TG(i-19:0/21:0/i-20:0) (SMP39641); De Novo Triacylglycerol Biosynthesis TG(i-19:0/21:0/i-21:0) (SMP39642); De Novo Triacylglycerol Biosynthesis TG(i-19:0/21:0/i-22:0) (SMP39643); De Novo Triacylglycerol Biosynthesis TG(i-19:0/21:0/i-24:0) (SMP39644); De Novo Triacylglycerol Biosynthesis TG(i-19:0/22:0/10:0) (SMP39645); De Novo Triacylglycerol Biosynthesis TG(i-19:0/22:0/12:0) (SMP39646); De Novo Triacylglycerol Biosynthesis TG(i-19:0/22:0/13:0) (SMP39647); De Novo Triacylglycerol Biosynthesis TG(i-19:0/22:0/14:0) (SMP39648); De Novo Triacylglycerol Biosynthesis TG(i-19:0/22:0/15:0) (SMP39649); De Novo Triacylglycerol Biosynthesis TG(i-19:0/22:0/16:0) (SMP39650); De Novo Triacylglycerol Biosynthesis TG(i-19:0/22:0/17:0) (SMP39651); De Novo Triacylglycerol Biosynthesis TG(i-19:0/22:0/18:0) (SMP39652); De Novo Triacylglycerol Biosynthesis TG(i-19:0/22:0/19:0) (SMP39653); De Novo Triacylglycerol Biosynthesis TG(i-19:0/22:0/20:0) (SMP39654); De Novo Triacylglycerol Biosynthesis TG(i-19:0/22:0/21:0) (SMP39655); De Novo Triacylglycerol Biosynthesis TG(i-19:0/22:0/22:0) (SMP39656); De Novo Triacylglycerol Biosynthesis TG(i-19:0/22:0/8:0) (SMP39657); De Novo Triacylglycerol Biosynthesis TG(i-19:0/22:0/a-13:0) (SMP39658); De Novo Triacylglycerol Biosynthesis TG(i-19:0/22:0/a-15:0) (SMP39659); De Novo Triacylglycerol Biosynthesis TG(i-19:0/22:0/a-17:0) (SMP39660); De Novo Triacylglycerol Biosynthesis TG(i-19:0/22:0/a-21:0) (SMP39661); De Novo Triacylglycerol Biosynthesis TG(i-19:0/22:0/a-25:0) (SMP39662); De Novo Triacylglycerol Biosynthesis TG(i-19:0/22:0/i-12:0) (SMP39663); De Novo Triacylglycerol Biosynthesis TG(i-19:0/22:0/i-13:0) (SMP39664); De Novo Triacylglycerol Biosynthesis TG(i-19:0/22:0/i-14:0) (SMP39665); De Novo Triacylglycerol Biosynthesis TG(i-19:0/22:0/i-15:0) (SMP39666); De Novo Triacylglycerol Biosynthesis TG(i-19:0/22:0/i-16:0) (SMP39667); De Novo Triacylglycerol Biosynthesis TG(i-19:0/22:0/i-17:0) (SMP39668); De Novo Triacylglycerol Biosynthesis TG(i-19:0/22:0/i-18:0) (SMP39669); De Novo Triacylglycerol Biosynthesis TG(i-19:0/22:0/i-20:0) (SMP39670); De Novo Triacylglycerol Biosynthesis TG(i-19:0/22:0/i-21:0) (SMP39671); De Novo Triacylglycerol Biosynthesis TG(i-19:0/22:0/i-22:0) (SMP39672); De Novo Triacylglycerol Biosynthesis TG(i-19:0/22:0/i-24:0) (SMP39673); De Novo Triacylglycerol Biosynthesis TG(i-19:0/a-21:0/10:0) (SMP39674); De Novo Triacylglycerol Biosynthesis TG(i-19:0/a-21:0/12:0) (SMP39675); De Novo Triacylglycerol Biosynthesis TG(i-19:0/a-21:0/13:0) (SMP39676); De Novo Triacylglycerol Biosynthesis TG(i-19:0/a-21:0/14:0) (SMP39677); De Novo Triacylglycerol Biosynthesis TG(i-19:0/a-21:0/15:0) (SMP39678); De Novo Triacylglycerol Biosynthesis TG(i-19:0/a-21:0/16:0) (SMP39679); De Novo Triacylglycerol Biosynthesis TG(i-19:0/a-21:0/17:0) (SMP39680); De Novo Triacylglycerol Biosynthesis TG(i-19:0/a-21:0/18:0) (SMP39681); De Novo Triacylglycerol Biosynthesis TG(i-19:0/a-21:0/19:0) (SMP39682); De Novo Triacylglycerol Biosynthesis TG(i-19:0/a-21:0/20:0) (SMP39683); De Novo Triacylglycerol Biosynthesis TG(i-19:0/a-21:0/21:0) (SMP39684); De Novo Triacylglycerol Biosynthesis TG(i-19:0/a-21:0/22:0) (SMP39685); De Novo Triacylglycerol Biosynthesis TG(i-19:0/a-21:0/8:0) (SMP39686); De Novo Triacylglycerol Biosynthesis TG(i-19:0/a-21:0/a-13:0) (SMP39687); De Novo Triacylglycerol Biosynthesis TG(i-19:0/a-21:0/a-15:0) (SMP39688); De Novo Triacylglycerol Biosynthesis TG(i-19:0/a-21:0/a-17:0) (SMP39689); De Novo Triacylglycerol Biosynthesis TG(i-19:0/a-21:0/a-21:0) (SMP39690); De Novo Triacylglycerol Biosynthesis TG(i-19:0/a-21:0/a-25:0) (SMP39691); De Novo Triacylglycerol Biosynthesis TG(i-19:0/a-21:0/i-12:0) (SMP39692); De Novo Triacylglycerol Biosynthesis TG(i-19:0/a-21:0/i-13:0) (SMP39693); De Novo Triacylglycerol Biosynthesis TG(i-19:0/a-21:0/i-14:0) (SMP39694); De Novo Triacylglycerol Biosynthesis TG(i-19:0/a-21:0/i-15:0) (SMP39695); De Novo Triacylglycerol Biosynthesis TG(i-19:0/a-21:0/i-16:0) (SMP39696); De Novo Triacylglycerol Biosynthesis TG(i-19:0/a-21:0/i-17:0) (SMP39697); De Novo Triacylglycerol Biosynthesis TG(i-19:0/a-21:0/i-18:0) (SMP39698); De Novo Triacylglycerol Biosynthesis TG(i-19:0/a-21:0/i-20:0) (SMP39699); De Novo Triacylglycerol Biosynthesis TG(i-19:0/a-21:0/i-21:0) (SMP39700); De Novo Triacylglycerol Biosynthesis TG(i-19:0/a-21:0/i-22:0) (SMP39701); De Novo Triacylglycerol Biosynthesis TG(i-19:0/a-21:0/i-24:0) (SMP39702); De Novo Triacylglycerol Biosynthesis TG(i-19:0/a-25:0/10:0) (SMP39703); De Novo Triacylglycerol Biosynthesis TG(i-19:0/a-25:0/12:0) (SMP39704); De Novo Triacylglycerol Biosynthesis TG(i-19:0/a-25:0/13:0) (SMP39705); De Novo Triacylglycerol Biosynthesis TG(i-19:0/a-25:0/14:0) (SMP39706); De Novo Triacylglycerol Biosynthesis TG(i-19:0/a-25:0/15:0) (SMP39707); De Novo Triacylglycerol Biosynthesis TG(i-19:0/a-25:0/16:0) (SMP39708); De Novo Triacylglycerol Biosynthesis TG(i-19:0/a-25:0/17:0) (SMP39709); De Novo Triacylglycerol Biosynthesis TG(i-19:0/a-25:0/18:0) (SMP39710); De Novo Triacylglycerol Biosynthesis TG(i-19:0/a-25:0/19:0) (SMP39711); De Novo Triacylglycerol Biosynthesis TG(i-19:0/a-25:0/20:0) (SMP39712); De Novo Triacylglycerol Biosynthesis TG(i-19:0/a-25:0/21:0) (SMP39713); De Novo Triacylglycerol Biosynthesis TG(i-19:0/a-25:0/22:0) (SMP39714); De Novo Triacylglycerol Biosynthesis TG(i-19:0/a-25:0/8:0) (SMP39715); De Novo Triacylglycerol Biosynthesis TG(i-19:0/a-25:0/a-13:0) (SMP39716); De Novo Triacylglycerol Biosynthesis TG(i-19:0/a-25:0/a-15:0) (SMP39717); De Novo Triacylglycerol Biosynthesis TG(i-19:0/a-25:0/a-17:0) (SMP39718); De Novo Triacylglycerol Biosynthesis TG(i-19:0/a-25:0/a-21:0) (SMP39719); De Novo Triacylglycerol Biosynthesis TG(i-19:0/a-25:0/a-25:0) (SMP39720); De Novo Triacylglycerol Biosynthesis TG(i-19:0/a-25:0/i-12:0) (SMP39721); De Novo Triacylglycerol Biosynthesis TG(i-19:0/a-25:0/i-13:0) (SMP39722); De Novo Triacylglycerol Biosynthesis TG(i-19:0/a-25:0/i-14:0) (SMP39723); De Novo Triacylglycerol Biosynthesis TG(i-19:0/a-25:0/i-15:0) (SMP39724); De Novo Triacylglycerol Biosynthesis TG(i-19:0/a-25:0/i-16:0) (SMP39725); De Novo Triacylglycerol Biosynthesis TG(i-19:0/a-25:0/i-17:0) (SMP39726); De Novo Triacylglycerol Biosynthesis TG(i-19:0/a-25:0/i-18:0) (SMP39727); De Novo Triacylglycerol Biosynthesis TG(i-19:0/a-25:0/i-20:0) (SMP39728); De Novo Triacylglycerol Biosynthesis TG(i-19:0/a-25:0/i-21:0) (SMP39729); De Novo Triacylglycerol Biosynthesis TG(i-19:0/a-25:0/i-22:0) (SMP39730); De Novo Triacylglycerol Biosynthesis TG(i-19:0/a-25:0/i-24:0) (SMP39731); De Novo Triacylglycerol Biosynthesis TG(i-19:0/i-19:0/21:0) (SMP39732); De Novo Triacylglycerol Biosynthesis TG(i-19:0/i-19:0/22:0) (SMP39733); De Novo Triacylglycerol Biosynthesis TG(i-19:0/i-19:0/a-21:0) (SMP39734); De Novo Triacylglycerol Biosynthesis TG(i-19:0/i-19:0/a-25:0) (SMP39735); De Novo Triacylglycerol Biosynthesis TG(i-19:0/i-19:0/i-20:0) (SMP39736); De Novo Triacylglycerol Biosynthesis TG(i-19:0/i-19:0/i-21:0) (SMP39737); De Novo Triacylglycerol Biosynthesis TG(i-19:0/i-19:0/i-22:0) (SMP39738); De Novo Triacylglycerol Biosynthesis TG(i-19:0/i-19:0/i-24:0) (SMP39739); De Novo Triacylglycerol Biosynthesis TG(i-19:0/i-20:0/20:0) (SMP39740); De Novo Triacylglycerol Biosynthesis TG(i-19:0/i-20:0/21:0) (SMP39741); De Novo Triacylglycerol Biosynthesis TG(i-19:0/i-20:0/22:0) (SMP39742); De Novo Triacylglycerol Biosynthesis TG(i-19:0/i-20:0/a-21:0) (SMP39743); De Novo Triacylglycerol Biosynthesis TG(i-19:0/i-20:0/a-25:0) (SMP39744); De Novo Triacylglycerol Biosynthesis TG(i-19:0/i-20:0/i-20:0) (SMP39745); De Novo Triacylglycerol Biosynthesis TG(i-19:0/i-20:0/i-21:0) (SMP39746); De Novo Triacylglycerol Biosynthesis TG(i-19:0/i-20:0/i-22:0) (SMP39747); De Novo Triacylglycerol Biosynthesis TG(i-19:0/i-20:0/i-24:0) (SMP39748); De Novo Triacylglycerol Biosynthesis TG(i-19:0/i-21:0/10:0) (SMP39749); De Novo Triacylglycerol Biosynthesis TG(i-19:0/i-21:0/12:0) (SMP39750); De Novo Triacylglycerol Biosynthesis TG(i-19:0/i-21:0/13:0) (SMP39751); De Novo Triacylglycerol Biosynthesis TG(i-19:0/i-21:0/14:0) (SMP39752); De Novo Triacylglycerol Biosynthesis TG(i-19:0/i-21:0/15:0) (SMP39753); De Novo Triacylglycerol Biosynthesis TG(i-19:0/i-21:0/16:0) (SMP39754); De Novo Triacylglycerol Biosynthesis TG(i-19:0/i-21:0/17:0) (SMP39755); De Novo Triacylglycerol Biosynthesis TG(i-19:0/i-21:0/18:0) (SMP39756); De Novo Triacylglycerol Biosynthesis TG(i-19:0/i-21:0/19:0) (SMP39757); De Novo Triacylglycerol Biosynthesis TG(i-19:0/i-21:0/20:0) (SMP39758); De Novo Triacylglycerol Biosynthesis TG(i-19:0/i-21:0/21:0) (SMP39759); De Novo Triacylglycerol Biosynthesis TG(i-19:0/i-21:0/22:0) (SMP39760); De Novo Triacylglycerol Biosynthesis TG(i-19:0/i-21:0/8:0) (SMP39761); De Novo Triacylglycerol Biosynthesis TG(i-19:0/i-21:0/a-13:0) (SMP39762); De Novo Triacylglycerol Biosynthesis TG(i-19:0/i-21:0/a-15:0) (SMP39763); De Novo Triacylglycerol Biosynthesis TG(i-19:0/i-21:0/a-17:0) (SMP39764); De Novo Triacylglycerol Biosynthesis TG(i-19:0/i-21:0/a-21:0) (SMP39765); De Novo Triacylglycerol Biosynthesis TG(i-19:0/i-21:0/a-25:0) (SMP39766); De Novo Triacylglycerol Biosynthesis TG(i-19:0/i-21:0/i-12:0) (SMP39767); De Novo Triacylglycerol Biosynthesis TG(i-19:0/i-21:0/i-13:0) (SMP39768); De Novo Triacylglycerol Biosynthesis TG(i-19:0/i-21:0/i-14:0) (SMP39769); De Novo Triacylglycerol Biosynthesis TG(i-19:0/i-21:0/i-15:0) (SMP39770); De Novo Triacylglycerol Biosynthesis TG(i-19:0/i-21:0/i-16:0) (SMP39771); De Novo Triacylglycerol Biosynthesis TG(i-19:0/i-21:0/i-17:0) (SMP39772); De Novo Triacylglycerol Biosynthesis TG(i-19:0/i-21:0/i-18:0) (SMP39773); De Novo Triacylglycerol Biosynthesis TG(i-19:0/i-21:0/i-20:0) (SMP39774); De Novo Triacylglycerol Biosynthesis TG(i-19:0/i-21:0/i-21:0) (SMP39775); De Novo Triacylglycerol Biosynthesis TG(i-19:0/i-21:0/i-22:0) (SMP39776); De Novo Triacylglycerol Biosynthesis TG(i-19:0/i-21:0/i-24:0) (SMP39777); De Novo Triacylglycerol Biosynthesis TG(i-19:0/i-22:0/10:0) (SMP39778); De Novo Triacylglycerol Biosynthesis TG(i-19:0/i-22:0/12:0) (SMP39779); De Novo Triacylglycerol Biosynthesis TG(i-19:0/i-22:0/13:0) (SMP39780); De Novo Triacylglycerol Biosynthesis TG(i-19:0/i-22:0/14:0) (SMP39781); De Novo Triacylglycerol Biosynthesis TG(i-19:0/i-22:0/15:0) (SMP39782); De Novo Triacylglycerol Biosynthesis TG(i-19:0/i-22:0/16:0) (SMP39783); De Novo Triacylglycerol Biosynthesis TG(i-19:0/i-22:0/17:0) (SMP39784); De Novo Triacylglycerol Biosynthesis TG(i-19:0/i-22:0/18:0) (SMP39785); De Novo Triacylglycerol Biosynthesis TG(i-19:0/i-22:0/19:0) (SMP39786); De Novo Triacylglycerol Biosynthesis TG(i-19:0/i-22:0/20:0) (SMP39787); De Novo Triacylglycerol Biosynthesis TG(i-19:0/i-22:0/21:0) (SMP39788); De Novo Triacylglycerol Biosynthesis TG(i-19:0/i-22:0/22:0) (SMP39789); De Novo Triacylglycerol Biosynthesis TG(i-19:0/i-22:0/8:0) (SMP39790); De Novo Triacylglycerol Biosynthesis TG(i-19:0/i-22:0/a-13:0) (SMP39791); De Novo Triacylglycerol Biosynthesis TG(i-19:0/i-22:0/a-15:0) (SMP39792); De Novo Triacylglycerol Biosynthesis TG(i-19:0/i-22:0/a-17:0) (SMP39793); De Novo Triacylglycerol Biosynthesis TG(i-19:0/i-22:0/a-21:0) (SMP39794); De Novo Triacylglycerol Biosynthesis TG(i-19:0/i-22:0/a-25:0) (SMP39795); De Novo Triacylglycerol Biosynthesis TG(i-19:0/i-22:0/i-12:0) (SMP39796); De Novo Triacylglycerol Biosynthesis TG(i-19:0/i-22:0/i-13:0) (SMP39797); De Novo Triacylglycerol Biosynthesis TG(i-19:0/i-22:0/i-14:0) (SMP39798); De Novo Triacylglycerol Biosynthesis TG(i-19:0/i-22:0/i-15:0) (SMP39799); De Novo Triacylglycerol Biosynthesis TG(i-19:0/i-22:0/i-16:0) (SMP39800); De Novo Triacylglycerol Biosynthesis TG(i-19:0/i-22:0/i-17:0) (SMP39801); De Novo Triacylglycerol Biosynthesis TG(i-19:0/i-22:0/i-18:0) (SMP39802); De Novo Triacylglycerol Biosynthesis TG(i-19:0/i-22:0/i-20:0) (SMP39803); De Novo Triacylglycerol Biosynthesis TG(i-19:0/i-22:0/i-21:0) (SMP39804); De Novo Triacylglycerol Biosynthesis TG(i-19:0/i-22:0/i-22:0) (SMP39805); De Novo Triacylglycerol Biosynthesis TG(i-19:0/i-22:0/i-24:0) (SMP39806); De Novo Triacylglycerol Biosynthesis TG(i-19:0/i-24:0/10:0) (SMP39808); De Novo Triacylglycerol Biosynthesis TG(i-19:0/i-24:0/12:0) (SMP39809); De Novo Triacylglycerol Biosynthesis TG(i-19:0/i-24:0/13:0) (SMP39810); De Novo Triacylglycerol Biosynthesis TG(i-19:0/i-24:0/14:0) (SMP39811); De Novo Triacylglycerol Biosynthesis TG(i-19:0/i-24:0/15:0) (SMP39812); De Novo Triacylglycerol Biosynthesis TG(i-19:0/i-24:0/16:0) (SMP39813); De Novo Triacylglycerol Biosynthesis TG(i-19:0/i-24:0/17:0) (SMP39814); De Novo Triacylglycerol Biosynthesis TG(i-19:0/i-24:0/18:0) (SMP39815); De Novo Triacylglycerol Biosynthesis TG(i-19:0/i-24:0/19:0) (SMP39816); De Novo Triacylglycerol Biosynthesis TG(i-19:0/i-24:0/20:0) (SMP39817); De Novo Triacylglycerol Biosynthesis TG(i-19:0/i-24:0/21:0) (SMP39818); De Novo Triacylglycerol Biosynthesis TG(i-19:0/i-24:0/22:0) (SMP39819); De Novo Triacylglycerol Biosynthesis TG(i-19:0/i-24:0/8:0) (SMP39820); De Novo Triacylglycerol Biosynthesis TG(i-19:0/i-24:0/a-13:0) (SMP39821); De Novo Triacylglycerol Biosynthesis TG(i-19:0/i-24:0/a-15:0) (SMP39822); De Novo Triacylglycerol Biosynthesis TG(i-19:0/i-24:0/a-17:0) (SMP39823); De Novo Triacylglycerol Biosynthesis TG(i-19:0/i-24:0/a-21:0) (SMP39824); De Novo Triacylglycerol Biosynthesis TG(i-19:0/i-24:0/a-25:0) (SMP39825); De Novo Triacylglycerol Biosynthesis TG(i-19:0/i-24:0/i-12:0) (SMP39826); De Novo Triacylglycerol Biosynthesis TG(i-19:0/i-24:0/i-13:0) (SMP39827); De Novo Triacylglycerol Biosynthesis TG(i-19:0/i-24:0/i-14:0) (SMP39828); De Novo Triacylglycerol Biosynthesis TG(i-19:0/i-24:0/i-15:0) (SMP39829); De Novo Triacylglycerol Biosynthesis TG(i-19:0/i-24:0/i-16:0) (SMP39830); De Novo Triacylglycerol Biosynthesis TG(i-19:0/i-24:0/i-17:0) (SMP39831); De Novo Triacylglycerol Biosynthesis TG(i-19:0/i-24:0/i-18:0) (SMP39832); De Novo Triacylglycerol Biosynthesis TG(i-19:0/i-24:0/i-20:0) (SMP39833); De Novo Triacylglycerol Biosynthesis TG(i-19:0/i-24:0/i-21:0) (SMP39834); De Novo Triacylglycerol Biosynthesis TG(i-19:0/i-24:0/i-22:0) (SMP39835); De Novo Triacylglycerol Biosynthesis TG(i-19:0/i-24:0/i-24:0) (SMP39836); De Novo Triacylglycerol Biosynthesis TG(i-20:0/10:0/10:0) (SMP39837); De Novo Triacylglycerol Biosynthesis TG(i-20:0/10:0/12:0) (SMP39838); De Novo Triacylglycerol Biosynthesis TG(i-20:0/10:0/13:0) (SMP39839); De Novo Triacylglycerol Biosynthesis TG(i-20:0/10:0/14:0) (SMP39840); De Novo Triacylglycerol Biosynthesis TG(i-20:0/10:0/15:0) (SMP39841); De Novo Triacylglycerol Biosynthesis TG(i-20:0/10:0/16:0) (SMP39842); De Novo Triacylglycerol Biosynthesis TG(i-20:0/10:0/17:0) (SMP39843); De Novo Triacylglycerol Biosynthesis TG(i-20:0/10:0/18:0) (SMP39844); De Novo Triacylglycerol Biosynthesis TG(i-20:0/10:0/19:0) (SMP39845); De Novo Triacylglycerol Biosynthesis TG(i-20:0/10:0/20:0) (SMP39846); De Novo Triacylglycerol Biosynthesis TG(i-20:0/10:0/21:0) (SMP39847); De Novo Triacylglycerol Biosynthesis TG(i-20:0/10:0/22:0) (SMP39848); De Novo Triacylglycerol Biosynthesis TG(i-20:0/10:0/8:0) (SMP39849); De Novo Triacylglycerol Biosynthesis TG(i-20:0/10:0/a-13:0) (SMP39850); De Novo Triacylglycerol Biosynthesis TG(i-20:0/10:0/a-15:0) (SMP39851); De Novo Triacylglycerol Biosynthesis TG(i-20:0/10:0/a-17:0) (SMP39852); De Novo Triacylglycerol Biosynthesis TG(i-20:0/10:0/a-21:0) (SMP39853); De Novo Triacylglycerol Biosynthesis TG(i-20:0/10:0/a-25:0) (SMP39854); De Novo Triacylglycerol Biosynthesis TG(i-20:0/10:0/i-12:0) (SMP39855); De Novo Triacylglycerol Biosynthesis TG(i-20:0/10:0/i-13:0) (SMP39856); De Novo Triacylglycerol Biosynthesis TG(i-20:0/10:0/i-14:0) (SMP39857); De Novo Triacylglycerol Biosynthesis TG(i-20:0/10:0/i-15:0) (SMP39858); De Novo Triacylglycerol Biosynthesis TG(i-20:0/10:0/i-16:0) (SMP39859); De Novo Triacylglycerol Biosynthesis TG(i-20:0/10:0/i-17:0) (SMP39860); De Novo Triacylglycerol Biosynthesis TG(i-20:0/10:0/i-18:0) (SMP39861); De Novo Triacylglycerol Biosynthesis TG(i-20:0/10:0/i-19:0) (SMP39862); De Novo Triacylglycerol Biosynthesis TG(i-20:0/10:0/i-21:0) (SMP39863); De Novo Triacylglycerol Biosynthesis TG(i-20:0/10:0/i-22:0) (SMP39864); De Novo Triacylglycerol Biosynthesis TG(i-20:0/10:0/i-24:0) (SMP39865); De Novo Triacylglycerol Biosynthesis TG(i-20:0/12:0/10:0) (SMP39866); De Novo Triacylglycerol Biosynthesis TG(i-20:0/12:0/12:0) (SMP39867); De Novo Triacylglycerol Biosynthesis TG(i-20:0/12:0/13:0) (SMP39868); De Novo Triacylglycerol Biosynthesis TG(i-20:0/12:0/14:0) (SMP39869); De Novo Triacylglycerol Biosynthesis TG(i-20:0/12:0/15:0) (SMP39870); De Novo Triacylglycerol Biosynthesis TG(i-20:0/12:0/16:0) (SMP39871); De Novo Triacylglycerol Biosynthesis TG(i-20:0/12:0/17:0) (SMP39872); De Novo Triacylglycerol Biosynthesis TG(i-20:0/12:0/18:0) (SMP39873); De Novo Triacylglycerol Biosynthesis TG(i-20:0/12:0/19:0) (SMP39874); De Novo Triacylglycerol Biosynthesis TG(i-20:0/12:0/20:0) (SMP39875); De Novo Triacylglycerol Biosynthesis TG(i-20:0/12:0/21:0) (SMP39876); De Novo Triacylglycerol Biosynthesis TG(i-20:0/12:0/22:0) (SMP39877); De Novo Triacylglycerol Biosynthesis TG(i-20:0/12:0/8:0) (SMP39878); De Novo Triacylglycerol Biosynthesis TG(i-20:0/12:0/a-13:0) (SMP39879); De Novo Triacylglycerol Biosynthesis TG(i-20:0/12:0/a-15:0) (SMP39880); De Novo Triacylglycerol Biosynthesis TG(i-20:0/12:0/a-17:0) (SMP39881); De Novo Triacylglycerol Biosynthesis TG(i-20:0/12:0/a-21:0) (SMP39882); De Novo Triacylglycerol Biosynthesis TG(i-20:0/12:0/a-25:0) (SMP39883); De Novo Triacylglycerol Biosynthesis TG(i-20:0/12:0/i-12:0) (SMP39884); De Novo Triacylglycerol Biosynthesis TG(i-20:0/12:0/i-13:0) (SMP39885); De Novo Triacylglycerol Biosynthesis TG(i-20:0/12:0/i-14:0) (SMP39886); De Novo Triacylglycerol Biosynthesis TG(i-20:0/12:0/i-15:0) (SMP39887); De Novo Triacylglycerol Biosynthesis TG(i-20:0/12:0/i-16:0) (SMP39888); De Novo Triacylglycerol Biosynthesis TG(i-20:0/12:0/i-17:0) (SMP39889); De Novo Triacylglycerol Biosynthesis TG(i-20:0/12:0/i-18:0) (SMP39890); De Novo Triacylglycerol Biosynthesis TG(i-20:0/12:0/i-19:0) (SMP39891); De Novo Triacylglycerol Biosynthesis TG(i-20:0/12:0/i-21:0) (SMP39892); De Novo Triacylglycerol Biosynthesis TG(i-20:0/12:0/i-22:0) (SMP39893); De Novo Triacylglycerol Biosynthesis TG(i-20:0/12:0/i-24:0) (SMP39894); De Novo Triacylglycerol Biosynthesis TG(i-20:0/13:0/10:0) (SMP39895); De Novo Triacylglycerol Biosynthesis TG(i-20:0/13:0/12:0) (SMP39896); De Novo Triacylglycerol Biosynthesis TG(i-20:0/13:0/13:0) (SMP39897); De Novo Triacylglycerol Biosynthesis TG(i-20:0/13:0/14:0) (SMP39898); De Novo Triacylglycerol Biosynthesis TG(i-20:0/13:0/15:0) (SMP39899); De Novo Triacylglycerol Biosynthesis TG(i-20:0/13:0/16:0) (SMP39900); De Novo Triacylglycerol Biosynthesis TG(i-20:0/13:0/17:0) (SMP39901); De Novo Triacylglycerol Biosynthesis TG(i-20:0/13:0/18:0) (SMP39902); De Novo Triacylglycerol Biosynthesis TG(i-20:0/13:0/19:0) (SMP39903); De Novo Triacylglycerol Biosynthesis TG(i-20:0/13:0/20:0) (SMP39904); De Novo Triacylglycerol Biosynthesis TG(i-20:0/13:0/21:0) (SMP39905); De Novo Triacylglycerol Biosynthesis TG(i-20:0/13:0/22:0) (SMP39906); De Novo Triacylglycerol Biosynthesis TG(i-20:0/13:0/8:0) (SMP39907); De Novo Triacylglycerol Biosynthesis TG(i-20:0/13:0/a-13:0) (SMP39908); De Novo Triacylglycerol Biosynthesis TG(i-20:0/13:0/a-15:0) (SMP39909); De Novo Triacylglycerol Biosynthesis TG(i-20:0/13:0/a-17:0) (SMP39910); De Novo Triacylglycerol Biosynthesis TG(i-20:0/13:0/a-21:0) (SMP39911); De Novo Triacylglycerol Biosynthesis TG(i-20:0/13:0/a-25:0) (SMP39912); De Novo Triacylglycerol Biosynthesis TG(i-20:0/13:0/i-12:0) (SMP39913); De Novo Triacylglycerol Biosynthesis TG(i-20:0/13:0/i-13:0) (SMP39914); De Novo Triacylglycerol Biosynthesis TG(i-20:0/13:0/i-14:0) (SMP39915); De Novo Triacylglycerol Biosynthesis TG(i-20:0/13:0/i-15:0) (SMP39916); De Novo Triacylglycerol Biosynthesis TG(i-20:0/13:0/i-16:0) (SMP39917); De Novo Triacylglycerol Biosynthesis TG(i-20:0/13:0/i-17:0) (SMP39918); De Novo Triacylglycerol Biosynthesis TG(i-20:0/13:0/i-18:0) (SMP39919); De Novo Triacylglycerol Biosynthesis TG(i-20:0/13:0/i-19:0) (SMP39920); De Novo Triacylglycerol Biosynthesis TG(i-20:0/13:0/i-21:0) (SMP39921); De Novo Triacylglycerol Biosynthesis TG(i-20:0/13:0/i-22:0) (SMP39922); De Novo Triacylglycerol Biosynthesis TG(i-20:0/13:0/i-24:0) (SMP39923); De Novo Triacylglycerol Biosynthesis TG(i-20:0/14:0/10:0) (SMP39924); De Novo Triacylglycerol Biosynthesis TG(i-20:0/14:0/12:0) (SMP39925); De Novo Triacylglycerol Biosynthesis TG(i-20:0/14:0/13:0) (SMP39926); De Novo Triacylglycerol Biosynthesis TG(i-20:0/14:0/14:0) (SMP39927); De Novo Triacylglycerol Biosynthesis TG(i-20:0/14:0/15:0) (SMP39928); De Novo Triacylglycerol Biosynthesis TG(i-20:0/14:0/16:0) (SMP39929); De Novo Triacylglycerol Biosynthesis TG(i-20:0/14:0/17:0) (SMP39930); De Novo Triacylglycerol Biosynthesis TG(i-20:0/14:0/18:0) (SMP39931); De Novo Triacylglycerol Biosynthesis TG(i-20:0/14:0/19:0) (SMP39932); De Novo Triacylglycerol Biosynthesis TG(i-20:0/14:0/20:0) (SMP39933); De Novo Triacylglycerol Biosynthesis TG(i-20:0/14:0/21:0) (SMP39934); De Novo Triacylglycerol Biosynthesis TG(i-20:0/14:0/22:0) (SMP39935); De Novo Triacylglycerol Biosynthesis TG(i-20:0/14:0/8:0) (SMP39936); De Novo Triacylglycerol Biosynthesis TG(i-20:0/14:0/a-13:0) (SMP39937); De Novo Triacylglycerol Biosynthesis TG(i-20:0/14:0/a-15:0) (SMP39938); De Novo Triacylglycerol Biosynthesis TG(i-20:0/14:0/a-17:0) (SMP39939); De Novo Triacylglycerol Biosynthesis TG(i-20:0/14:0/a-21:0) (SMP39940); De Novo Triacylglycerol Biosynthesis TG(i-20:0/14:0/a-25:0) (SMP39941); De Novo Triacylglycerol Biosynthesis TG(i-20:0/14:0/i-12:0) (SMP39942); De Novo Triacylglycerol Biosynthesis TG(i-20:0/14:0/i-13:0) (SMP39943); De Novo Triacylglycerol Biosynthesis TG(i-20:0/14:0/i-14:0) (SMP39944)